One subsystem of bsubtilis (hollowjellyfish0405/GEM-Analysis-gapseq-AlphaGEM-Zebrafish), a genome-scale metabolic model of an organism or community that the file does not name: 86 reactions and 2 genes.

1. rxn01340, EC 1.14.14.1, 1.14.14.2
   H+ + O2 + NADPH + Androstenedione → H2O + NADP + 19-Hydroxyandrostenedione  (cytosol)
   Genes: sp_O08336_O08336 or sp_O08394_O08394

2. 19-hydroxyandrostenedione,reduced-flavoprotein:oxygen 19-oxidoreductase, EC 1.14.14.1, 1.14.14.2
   O2 + 19-Hydroxyandrostenedione + Reduced flavoprotein → 2 H2O + 19-Oxoandrostendione + Oxidized flavoprotein  (cytosol)
   Genes: sp_O08336_O08336 or sp_O08394_O08394
   KEGG R04759; MetaNetX MNXR109098

3. alkane,reduced-flavoprotein:oxygen oxidoreductase (RH-hydroxylating), EC 1.14.14.1, 1.14.14.2
   O2 + Reduced flavoprotein + RH ⇌ H2O + Oxidized flavoprotein + ROH  (cytosol)
   Genes: sp_O08336_O08336 or sp_O08394_O08394
   KEGG R04122; MetaNetX MNXR108673

4. rxn01694, EC 1.14.14.1, 1.14.14.2
   H+ + O2 + NADH + Estrone → H2O + NAD + 2-Hydroxyestrone  (cytosol)
   Genes: sp_O08336_O08336 or sp_O08394_O08394
   KEGG R02354; MetaNetX MNXR107459

5. rxn01695, EC 1.14.14.1, 1.14.14.2
   H+ + O2 + NADPH + Estrone → H2O + NADP + 2-Hydroxyestrone  (cytosol)
   Genes: sp_O08336_O08336 or sp_O08394_O08394
   KEGG R02355; MetaNetX MNXR103523

6. rxn01696, EC 1.14.14.1, 1.14.14.2
   H+ + O2 + NADPH + Estrone → H2O + NADP + 16alpha-Hydroxyestrone  (cytosol)
   Genes: sp_O08336_O08336 or sp_O08394_O08394
   KEGG R02356; MetaNetX MNXR103638

7. rxn01811, EC 1.14.14.1, 1.14.14.2
   H+ + O2 + NADPH + Testosterone → H2O + NADP + 19-Hydroxytestosterone  (cytosol)
   Genes: sp_O08336_O08336 or sp_O08394_O08394

8. 19-hydroxytestosterone,reduced-flavoprotein:oxygen 19-oxidoreductase, EC 1.14.14.1, 1.14.14.2
   O2 + 19-Hydroxytestosterone + Reduced flavoprotein → 2 H2O + Oxidized flavoprotein + 19-Oxotestosterone  (cytosol)
   Genes: sp_O08336_O08336 or sp_O08394_O08394
   KEGG R04761; MetaNetX MNXR109100

9. 19-oxotestosterone,reduced-flavoprotein:oxygen oxidoreductase (aromatizing, formate-forming), EC 1.14.14.1, 1.14.14.2
   O2 + Reduced flavoprotein + 19-Oxotestosterone → H2O + Formate + Estradiol + Oxidized flavoprotein  (cytosol)
   Genes: sp_O08336_O08336 or sp_O08394_O08394
   KEGG R03087; MetaNetX MNXR107939

10. rxn01691, EC 1.14.14.1, 1.14.14.2
   H2O + NADP + Formate + Estrone → O2 + NADPH + 19-Oxoandrostendione  (cytosol)
   Genes: sp_O08336_O08336 or sp_O08394_O08394

11. rxn02214, EC 1.14.14.1, 1.14.14.2
   H+ + O2 + NADH + Estradiol → H2O + NAD + 2-OH-Estradiol  (cytosol)
   Genes: sp_O08336_O08336 or sp_O08394_O08394
   KEGG R03088; MetaNetX MNXR107940

12. rxn02215, EC 1.14.14.1, 1.14.14.2
   H+ + O2 + NADPH + Estradiol → H2O + NADP + Estriol  (cytosol)
   Genes: sp_O08336_O08336 or sp_O08394_O08394
   KEGG R03089; MetaNetX MNXR107941

13. rxn02216, EC 1.14.14.1, 1.14.14.2
   H+ + O2 + NADPH + Estradiol → H2O + NADP + 2-OH-Estradiol  (cytosol)
   Genes: sp_O08336_O08336 or sp_O08394_O08394
   KEGG R03090; MetaNetX MNXR103767

14. rxn02448, EC 1.14.14.1, 1.14.14.2
   H+ + O2 + NADPH + DHA → H2O + NADP + 16alpha-Hydroxydehydroepiandrosterone  (cytosol)
   Genes: sp_O08336_O08336 or sp_O08394_O08394
   KEGG R03408; MetaNetX MNXR108152

15. cytochrome P450, CYP711 clan  [SP:A8ITR3_CHLRE], EC 1.14.14.1, 1.14.14.2
   H2O + DNTP ⇌ H+ + H2S + Paraoxon  (cytosol)
   Genes: sp_O08336_O08336 or sp_O08394_O08394

16. naphthalene, NADPH:oxygen oxidoreductase (RH-hydroxylating or -epoxidizing), EC 1.14.14.1, 1.14.14.2
   H+ + O2 + NADPH + Naphthalene → H2O + NADP + (1R,2S)-Naphthalene epoxide  (cytosol)
   Genes: sp_O08336_O08336 or sp_O08394_O08394
   KEGG R07000; MetaNetX MNXR110713

17. Naphthalene, NADPH:oxygen oxidoreductase (RH-hydroxylating or -epoxidizing), EC 1.14.14.1, 1.14.14.2
   H+ + O2 + NADPH + Naphthalene → H2O + NADP + (1S,2R)-Naphthalene epoxide  (cytosol)
   Genes: sp_O08336_O08336 or sp_O08394_O08394
   KEGG R07001; MetaNetX MNXR110714

18. 1-nitronaphthalene, NADPH:oxygen oxidoreductase (RH-hydroxylating or -epoxidizing), EC 1.14.14.1, 1.14.14.2
   H+ + O2 + NADPH + 1-Nitronaphthalene → H2O + NADP + 1-Nitronaphthalene-7,8-oxide  (cytosol)
   Genes: sp_O08336_O08336 or sp_O08394_O08394
   KEGG R07021; MetaNetX MNXR110733

19. 1-nitronaphthalene, NADPH:oxygen oxidoreductase (RH-hydroxylating or -epoxidizing), EC 1.14.14.1, 1.14.14.2
   H+ + O2 + NADPH + 1-Nitronaphthalene → H2O + NADP + 1-Nitronaphthalene-5,6-oxide  (cytosol)
   Genes: sp_O08336_O08336 or sp_O08394_O08394
   KEGG R07022; MetaNetX MNXR110734

20. rxn04848, EC 1.14.14.1, 1.14.14.2
   15(S)-HPETE → 15H-11,12-EETA  (cytosol)
   Genes: sp_O08336_O08336 or sp_O08394_O08394
   KEGG R07042; MetaNetX MNXR110752

21. rxn04850, EC 1.14.14.1, 1.14.14.2
   H2O + 15H-11,12-EETA ⇌ 11,12,15-THETA  (cytosol)
   Genes: sp_O08336_O08336 or sp_O08394_O08394
   KEGG R07044; MetaNetX MNXR110754

22. rxn04849, EC 1.14.14.1, 1.14.14.2
   15(S)-HPETE → 11H-14,15-EETA  (cytosol)
   Genes: sp_O08336_O08336 or sp_O08394_O08394
   KEGG R07043; MetaNetX MNXR110753

23. rxn04851, EC 1.14.14.1, 1.14.14.2
   H2O + 11H-14,15-EETA ⇌ 11,14,15-THETA  (cytosol)
   Genes: sp_O08336_O08336 or sp_O08394_O08394
   KEGG R07045; MetaNetX MNXR110755

24. rxn04852, EC 1.14.14.1, 1.14.14.2
   H+ + O2 + NADPH + Arachidonate → H2O + NADP + 19(S)-HETE  (cytosol)
   Genes: sp_O08336_O08336 or sp_O08394_O08394
   KEGG R07046; MetaNetX MNXR110756

25. rxn04854, EC 1.14.14.1, 1.14.14.2
   H+ + O2 + NADPH + Arachidonate → H2O + NADP + 14,15-EET  (cytosol)
   Genes: sp_O08336_O08336 or sp_O08394_O08394
   KEGG R07048; MetaNetX MNXR110758

26. rxn04856, EC 1.14.14.1, 1.14.14.2
   H+ + O2 + NADPH + Arachidonate → H2O + NADP + 11,12-EET  (cytosol)
   Genes: sp_O08336_O08336 or sp_O08394_O08394
   KEGG R07050; MetaNetX MNXR110760

27. rxn04857, EC 1.14.14.1, 1.14.14.2
   H+ + O2 + NADPH + Arachidonate → H2O + NADP + 8,9-EET  (cytosol)
   Genes: sp_O08336_O08336 or sp_O08394_O08394
   KEGG R07051; MetaNetX MNXR110761

28. rxn04858, EC 1.14.14.1, 1.14.14.2
   H+ + O2 + NADPH + Arachidonate → H2O + NADP + 5,6-EET  (cytosol)
   Genes: sp_O08336_O08336 or sp_O08394_O08394
   KEGG R07052; MetaNetX MNXR110762

29. rxn04860, EC 1.14.14.1, 1.14.14.2
   H+ + O2 + NADPH + Arachidonate → H2O + NADP + 16(R)-HETE  (cytosol)
   Genes: sp_O08336_O08336 or sp_O08394_O08394
   KEGG R07054; MetaNetX MNXR110764

30. rxn04861, EC 1.14.14.1, 1.14.14.2
   H+ + O2 + NADPH + Linoleate → H2O + NADP + 9(10)-EpOME  (cytosol)
   Genes: sp_O08336_O08336 or sp_O08394_O08394
   KEGG R07055; MetaNetX MNXR110765

31. rxn04862, EC 1.14.14.1, 1.14.14.2
   H+ + O2 + NADPH + Linoleate → H2O + NADP + 12(13)-EpOME  (cytosol)
   Genes: sp_O08336_O08336 or sp_O08394_O08394
   KEGG R07056; MetaNetX MNXR110766

32. bromobenzene, NADPH:oxygen oxidoreductase (RH-hydroxylating or -epoxidizing), EC 1.14.14.1, 1.14.14.2
   H+ + O2 + NADPH + Bromobenzene ⇌ H2O + NADP + Bromobenzene-3,4-oxide  (cytosol)
   Genes: sp_O08336_O08336 or sp_O08394_O08394
   KEGG R07066; MetaNetX MNXR110774

33. bromobenzene, NADPH:oxygen oxidoreductase (RH-hydroxylating or -epoxidizing), EC 1.14.14.1, 1.14.14.2
   H+ + O2 + NADPH + Bromobenzene ⇌ H2O + NADP + Bromobenzene-2,3-oxide  (cytosol)
   Genes: sp_O08336_O08336 or sp_O08394_O08394
   KEGG R07068; MetaNetX MNXR110776

34. 4-bromophenol, NADPH:oxygen oxidoreductase (RH-hydroxylating or -epoxidizing), EC 1.14.14.1, 1.14.14.2
   O2 + NADPH + 4-Bromophenol ⇌ H2O + NADP + 4-Bromophenol-2,3-epoxide  (cytosol)
   Genes: sp_O08336_O08336 or sp_O08394_O08394
   MetaNetX MNXR110783

35. Benzpyrene, NADPH:oxygen oxidoreductase (RH-hydroxylating or -epoxidizing), EC 1.14.14.1, 1.14.14.2
   H+ + O2 + NADPH + Benzpyrene → H2O + NADP + Benzo[a]pyrene-9,10-oxide  (cytosol)
   Genes: sp_O08336_O08336 or sp_O08394_O08394
   KEGG R07079; MetaNetX MNXR110787

36. Benzpyrene,NADPH:oxygen oxidoreductase (RH-hydroxylating or -epoxidizing), EC 1.14.14.1, 1.14.14.2
   H+ + O2 + NADPH + Benzpyrene → H2O + NADP + Benzo[a]pyrene-7,8-oxide  (cytosol)
   Genes: sp_O08336_O08336 or sp_O08394_O08394
   KEGG R07080; MetaNetX MNXR110788

37. Benzpyrene,NADPH:oxygen oxidoreductase (RH-hydroxylating or -epoxidizing), EC 1.14.14.1, 1.14.14.2
   H+ + O2 + NADPH + Benzpyrene → H2O + NADP + Benzo[a]pyrene-4,5-oxide  (cytosol)
   Genes: sp_O08336_O08336 or sp_O08394_O08394
   KEGG R07081; MetaNetX MNXR110789

38. benzo[a]pyrene-7,8-diol, NADPH:oxygen oxidoreductase (RH-hydroxylating or -epoxidizing), EC 1.14.14.1, 1.14.14.2
   H+ + O2 + NADPH + Benzo[a]pyrene-7,8-diol → H2O + NADP + Benzo[a]pyrene-7,8-dihydrodiol-9,10-oxide  (cytosol)
   Genes: sp_O08336_O08336 or sp_O08394_O08394
   KEGG R07085; MetaNetX MNXR110793

39. 9-hydroxybenzo[a]pyrene, NADPH:oxygen oxidoreductase (RH-hydroxylating or -epoxidizing), EC 1.14.14.1, 1.14.14.2
   H+ + O2 + NADPH + 9-Hydroxybenzo[a]pyrene → H2O + NADP + 9-Hydroxybenzo[a]pyrene-4,5-oxide  (cytosol)
   Genes: sp_O08336_O08336 or sp_O08394_O08394
   KEGG R07087; MetaNetX MNXR110795

40. 1,1-dichloroethylene, NADPH:oxygen oxidoreductase (RH-hydroxylating or -epoxidizing), EC 1.14.14.1, 1.14.14.2
   H+ + O2 + NADPH + Vinylidene chloride → H2O + NADP + 2,2-Dichloroacetaldehyde  (cytosol)
   Genes: sp_O08336_O08336 or sp_O08394_O08394
   KEGG R07088; MetaNetX MNXR110796

41. 1,1-dichloroethylene, NADPH:oxygen oxidoreductase (RH-hydroxylating or -epoxidizing), EC 1.14.14.1, 1.14.14.2
   H+ + O2 + NADPH + Vinylidene chloride → H2O + NADP + 2,2-Dichlorooxirane  (cytosol)
   Genes: sp_O08336_O08336 or sp_O08394_O08394
   KEGG R07089; MetaNetX MNXR110797

42. 1,1-dichloroethylene, NADPH:oxygen oxidoreductase (RH-hydroxylating or -epoxidizing), EC 1.14.14.1, 1.14.14.2
   H+ + O2 + NADPH + Vinylidene chloride → H2O + NADP + Chloroacetyl chloride  (cytosol)
   Genes: sp_O08336_O08336 or sp_O08394_O08394
   KEGG R07090; MetaNetX MNXR110798

43. trichloroethene, NADPH:oxygen oxidoreductase (RH-hydroxylating or -epoxidizing), EC 1.14.14.1, 1.14.14.2
   H+ + O2 + NADPH + TCE → H2O + NADP + TCE epoxide  (cytosol)
   Genes: sp_O08336_O08336 or sp_O08394_O08394
   KEGG R07098; MetaNetX MNXR110806

44. trichloroethene, NADPH:oxygen oxidoreductase (RH-hydroxylating or -epoxidizing), EC 1.14.14.1, 1.14.14.2
   H+ + O2 + NADPH + TCE → H2O + NADP + Chloral  (cytosol)
   Genes: sp_O08336_O08336 or sp_O08394_O08394
   KEGG R07099; MetaNetX MNXR110807

45. 1,2-dibromoethane,NADPH:oxygen oxidoreductase (RH-hydroxylating or -epoxidizing), EC 1.14.14.1, 1.14.14.2
   O2 + NADPH + 1,2-Dibromoethane → H2O + NADP + HBr + 2-Bromoacetaldehyde  (cytosol)
   Genes: sp_O08336_O08336 or sp_O08394_O08394
   KEGG R07112; MetaNetX MNXR110820

46. testosterone 7alpha-hydroxylase, EC 1.14.14.1, 1.14.14.2
   O2 + Testosterone + Reduced flavoprotein → H2O + 7alpha-Hydroxytestosterone + Oxidized flavoprotein  (cytosol)
   Genes: sp_O08336_O08336 or sp_O08394_O08394
   KEGG R02503; MetaNetX MNXR107548

47. substrate,reduced-flaboprotein:oxygen oxidoreductase (RH-hydroxylating or -epoxidizing), EC 1.14.14.1, 1.14.14.2
   O2 + Reduced flavoprotein + Melatonin → H2O + Oxidized flavoprotein + 6-Hydroxymelatonin  (cytosol)
   Genes: sp_O08336_O08336 or sp_O08394_O08394
   KEGG R03629; MetaNetX MNXR108309

48. Fatty acid,reduced-flaboprotein:oxygen oxidoreductase (RH-hydroxylating or -epoxidizing), EC 1.14.14.1, 1.14.14.2
   O2 + Carboxylic acid + Reduced flavoprotein → H2O + Oxidized flavoprotein + alpha-Hydroxy fatty acid  (cytosol)
   Genes: sp_O08336_O08336 or sp_O08394_O08394
   KEGG R04121; MetaNetX MNXR108672

49. rxn07729, EC 1.14.14.1, 1.14.14.2
   H+ + O2 + NADPH + Caffeine → H2O + NADP + Formaldehyde + Paraxanthine  (cytosol)
   Genes: sp_O08336_O08336 or sp_O08394_O08394
   KEGG R07939; MetaNetX MNXR111522

50. rxn11795, EC 1.14.14.1, 1.14.14.2
   H+ + O2 + NADPH + Tamoxifen → H2O + NADP + Hydroxytamoxifen  (cytosol)
   Genes: sp_O08336_O08336 or sp_O08394_O08394
   KEGG R08267; MetaNetX MNXR111822

51. rxn11798, EC 1.14.14.1, 1.14.14.2
   H+ + O2 + NADPH + N-Desmethyltamoxifen → H2O + NADP + Endoxifen  (cytosol)
   Genes: sp_O08336_O08336 or sp_O08394_O08394
   KEGG R08270; MetaNetX MNXR111825

52. rxn11799, EC 1.14.14.1, 1.14.14.2
   H+ + O2 + NADPH + Tamoxifen → H2O + NADP + alpha-Hydroxytamoxifen  (cytosol)
   Genes: sp_O08336_O08336 or sp_O08394_O08394
   KEGG R08271; MetaNetX MNXR111826

53. rxn11802, EC 1.14.14.1, 1.14.14.2
   H+ + O2 + NADPH + N-Desmethyltamoxifen → H2O + NADP + alpha-Hydroxy-N-desmethyltamoxifen  (cytosol)
   Genes: sp_O08336_O08336 or sp_O08394_O08394
   KEGG R08274; MetaNetX MNXR111829

54. rxn11803, EC 1.14.14.1, 1.14.14.2
   H+ + O2 + NADPH + Cyclophosphamide anhydrous → H2O + NADP + 4-Hydroxycyclophosphamide  (cytosol)
   Genes: sp_O08336_O08336 or sp_O08394_O08394
   KEGG R08275; MetaNetX MNXR111830

55. rxn11813, EC 1.14.14.1, 1.14.14.2
   H+ + O2 + NADPH + Ifosfamide → H2O + NADP + 4-Hydroxyifosfamide  (cytosol)
   Genes: sp_O08336_O08336 or sp_O08394_O08394
   KEGG R08285; MetaNetX MNXR111840

56. rxn11822, EC 1.14.14.1, 1.14.14.2
   H+ + O2 + NADPH + Lidocaine → H2O + NADP + 3-Hydroxylidocaine  (cytosol)
   Genes: sp_O08336_O08336 or sp_O08394_O08394
   KEGG R08294; MetaNetX MNXR101068

57. rxn11831, EC 1.14.14.1, 1.14.14.2
   H+ + O2 + NADPH + Felbamate → H2O + NADP + p-Hydroxyfelbamate  (cytosol)
   Genes: sp_O08336_O08336 or sp_O08394_O08394
   KEGG R08303; MetaNetX MNXR111855

58. rxn11832, EC 1.14.14.1, 1.14.14.2
   H+ + O2 + NADPH + Felbamate → H2O + NADP + 2-Hydroxyfelbamate  (cytosol)
   Genes: sp_O08336_O08336 or sp_O08394_O08394
   KEGG R08304; MetaNetX MNXR111856

59. rxn11840, EC 1.14.14.1, 1.14.14.2
   H+ + O2 + NADPH + Carbamazepine → H2O + NADP + Carbamazepine epoxide  (cytosol)
   Genes: sp_O08336_O08336 or sp_O08394_O08394
   KEGG R08312; MetaNetX MNXR111864

60. rxn11841, EC 1.14.14.1, 1.14.14.2
   H+ + O2 + NADPH + Carbamazepine → H2O + NADP + 3-Hydroxycarbamazepine  (cytosol)
   Genes: sp_O08336_O08336 or sp_O08394_O08394
   KEGG R08313; MetaNetX MNXR111865

61. rxn11852, EC 1.14.14.1, 1.14.14.2
   H+ + O2 + NADPH + Valproic acid → H2O + NADP + 4-OH-VPA  (cytosol)
   Genes: sp_O08336_O08336 or sp_O08394_O08394
   KEGG R08325; MetaNetX MNXR111876

62. rxn11853, EC 1.14.14.1, 1.14.14.2
   H+ + O2 + NADPH + Valproic acid → H2O + NADP + 5-OH-VPA  (cytosol)
   Genes: sp_O08336_O08336 or sp_O08394_O08394
   KEGG R08326; MetaNetX MNXR111877

63. rxn11854, EC 1.14.14.1, 1.14.14.2
   H+ + O2 + NADPH + Valproic acid → H2O + NADP + 3-OH-VPA  (cytosol)
   Genes: sp_O08336_O08336 or sp_O08394_O08394
   KEGG R08327; MetaNetX MNXR111878

64. rxn11900, EC 1.14.14.1, 1.14.14.2
   H+ + O2 + NADPH + Tretin M → H2O + NADP + all-trans-18-Hydroxyretinoic acid  (cytosol)
   Genes: sp_O08336_O08336 or sp_O08394_O08394
   KEGG R08390; MetaNetX MNXR111935

65. rxn11901, EC 1.14.14.1, 1.14.14.2
   H+ + O2 + NADPH + Tretin M → H2O + NADP + all-trans-5,6-Epoxyretinoic acid  (cytosol)
   Genes: sp_O08336_O08336 or sp_O08394_O08394
   KEGG R08391; MetaNetX MNXR111936

66. rxn11902, EC 1.14.14.1, 1.14.14.2
   H+ + O2 + NADPH + Tretin M → H2O + NADP + all-trans-4-Hydroxyretinoic acid  (cytosol)
   Genes: sp_O08336_O08336 or sp_O08394_O08394
   KEGG R08392; MetaNetX MNXR111937

67. androstenedione,reduced-flavoprotein:oxygen 19-oxidoreductase, EC 1.14.14.1, 1.14.14.2
   O2 + Androstenedione + Reduced flavoprotein → H2O + 19-Hydroxyandrostenedione + Oxidized flavoprotein  (cytosol)
   Genes: sp_O08336_O08336 or sp_O08394_O08394
   KEGG R01840; MetaNetX MNXR107200

68. testosterone,reduced-flavoprotein:oxygen 19-oxidoreductase, EC 1.14.14.1, 1.14.14.2
   O2 + Testosterone + Reduced flavoprotein → H2O + 19-Hydroxytestosterone + Oxidized flavoprotein  (cytosol)
   Genes: sp_O08336_O08336 or sp_O08394_O08394
   KEGG R02501; MetaNetX MNXR107546

69. rxn11992, EC 1.14.14.1, 1.14.14.2
   O2 + Reduced flavoprotein + Codeine → H2O + Formaldehyde + Morphine + Oxidized flavoprotein  (cytosol)
   Genes: sp_O08336_O08336 or sp_O08394_O08394
   KEGG R03697; MetaNetX MNXR108350

70. rxn12032, EC 1.14.14.1, 1.14.14.2
   O2 + Morphine + Reduced flavoprotein → H2O + Formaldehyde + Oxidized flavoprotein + Normorphine  (cytosol)
   Genes: sp_O08336_O08336 or sp_O08394_O08394
   KEGG R08265; MetaNetX MNXR111820

71. rxn12024, EC 1.14.14.1, 1.14.14.2
   O2 + Reduced flavoprotein + Tegafur → H2O + Oxidized flavoprotein + 5-FU + Succindialdehyde  (cytosol)
   Genes: sp_O08336_O08336 or sp_O08394_O08394
   KEGG R08225; MetaNetX MNXR111789

72. rxn12029, EC 1.14.14.1, 1.14.14.2
   2 O2 + 2 Reduced flavoprotein + Irinotecan → 2 H2O + 2 Oxidized flavoprotein + NPC + Glutaral  (cytosol)
   Genes: sp_O08336_O08336 or sp_O08394_O08394
   KEGG R08257; MetaNetX MNXR111812

73. rxn12031, EC 1.14.14.1, 1.14.14.2
   O2 + Reduced flavoprotein + Codeine → H2O + Formaldehyde + Oxidized flavoprotein + Norcodeine  (cytosol)
   Genes: sp_O08336_O08336 or sp_O08394_O08394
   KEGG R08264; MetaNetX MNXR111819

74. Parathion,reduced-flavoprotein:oxygen oxidoreductase, EC 1.14.14.1, 1.14.14.2
   O2 + DNTP + Reduced flavoprotein → H2O + Paraoxon + S + Oxidized flavoprotein  (cytosol)
   Genes: sp_O08336_O08336 or sp_O08394_O08394

75. Androstenedione 7alpha-hydroxylase, EC 1.14.14.1, 1.14.14.2
   O2 + Androstenedione + Reduced flavoprotein → H2O + Oxidized flavoprotein + 7alpha-Hydroxyandrostenedione  (cytosol)
   Genes: sp_O08336_O08336 or sp_O08394_O08394
   KEGG R01842; MetaNetX MNXR107201

76. benzo[a]pyrene-7,8-diol, NADPH:oxygen oxidoreductase (RH-hydroxylating or -epoxidizing), EC 1.14.14.1, 1.14.14.2
   H+ + O2 + NADPH + Benzo[a]pyrene-cis-7,8-dihydrodiol → H2O + NADP + Benzo[a]pyrene-7,8-dihydrodiol-9,10-oxide  (cytosol)
   Genes: sp_O08336_O08336 or sp_O08394_O08394

77. R09404, EC 1.14.14.1, 1.14.14.2
   H+ + O2 + NADPH + Aflatoxin B1 → H2O + NADP + Aflatoxin Q1  (cytosol)
   Genes: sp_O08336_O08336 or sp_O08394_O08394

78. R09405, EC 1.14.14.1, 1.14.14.2
   H+ + O2 + NADPH + Aflatoxin B1 → H2O + NADP + Aflatoxin M1  (cytosol)
   Genes: sp_O08336_O08336 or sp_O08394_O08394

79. R09406, EC 1.14.14.1, 1.14.14.2
   H+ + O2 + NADPH + Aflatoxin M1 → H2O + NADP + Aflatoxin-M1-8,9-epoxide  (cytosol)
   Genes: sp_O08336_O08336 or sp_O08394_O08394

80. R09407, EC 1.14.14.1, 1.14.14.2
   H+ + O2 + NADPH + Aflatoxin B1 → H2O + NADP + Aflatoxin B1-endo-8,9-epoxide  (cytosol)
   Genes: sp_O08336_O08336 or sp_O08394_O08394

81. R09408, EC 1.14.14.1, 1.14.14.2
   H+ + O2 + NADPH + Aflatoxin B1 → H2O + NADP + 2,3-Epoxyaflatoxin B1  (cytosol)
   Genes: sp_O08336_O08336 or sp_O08394_O08394

82. R09416, EC 1.14.14.1, 1.14.14.2
   H+ + O2 + NADPH + 7,12-Dimethylbenz[a]anthracene → H2O + NADP + 1a,11b-Dihydro-4,9-dimethylbenz[a]anthra[3,4-b]oxirene  (cytosol)
   Genes: sp_O08336_O08336 or sp_O08394_O08394

83. R09418, EC 1.14.14.1, 1.14.14.2
   H+ + O2 + NADPH + trans-3,4-Dihydro-3,4-dihydroxy-7,12-dimethylbenz[a]anthracene → H2O + NADP + (1aalpha,2beta,3alpha,11calpha)-1a,2,3,11c-Tetrahydro-6,11-dimethylbenzo[6,7]phenanthro[3,4-b]oxirene-2,3-diol  (cytosol)
   Genes: sp_O08336_O08336 or sp_O08394_O08394

84. R09421, EC 1.14.14.1, 1.14.14.2
   H+ + O2 + NADPH + NNK (carcinogen) → H2O + NADP + 4-[(Hydroxymethyl)nitrosoamino]-1-(3-pyridinyl)-1-butanone  (cytosol)
   Genes: sp_O08336_O08336 or sp_O08394_O08394

85. R09441, EC 1.14.14.1, 1.14.14.2
   H+ + O2 + NADPH + 7,12-Dimethylbenz[a]anthracene → H2O + NADP + 12-Methylbenz[a]anthracene-7-methanol  (cytosol)
   Genes: sp_O08336_O08336 or sp_O08394_O08394

86. R09442, EC 1.14.14.1, 1.14.14.2
   H+ + O2 + NADPH + 7,12-Dimethylbenz[a]anthracene → H2O + NADP + 7,12-Dimethylbenz[a]anthracene 5,6-oxide  (cytosol)
   Genes: sp_O08336_O08336 or sp_O08394_O08394

Subsystem: vanillin biosynthesis I